Purine and Pyrimidine Biosynthesis in Klebsiella pneumoniae strain KP9722
Subsystem of iYL1228 strain model KP9722, a genome-scale metabolic model of Klebsiella pneumoniae strain KP9722. It holds 24 reactions and 22 genes.

1. Phosphoribosylaminoimidazole carboxylase (mutase rxn), EC 5.4.99.18
   5-amino-1-(5-phospho-D-ribosyl)imidazole-4-carboxylate <=> 5-phosphoribosyl-5-carboxyaminoimidazole  (cytosol)
   Genes: purE [KPN_00478]

2. Aspartate carbamoyltransferase, EC 2.1.3.2
   L-Aspartate + Carbamoyl phosphate => N-Carbamoyl-L-aspartate + H+ + Phosphate  (cytosol)
   Genes: pyrB [KPN_04657] and pyrI [KPN_04656]

3. Dihydroorotase, EC 3.5.2.3
   (S)-Dihydroorotate + H2O <=> N-Carbamoyl-L-aspartate + H+  (cytosol)
   Genes: pyrC [KPN_01074]

4. CTP synthase (glutamine), EC 6.3.4.2
   ATP C10H12N5O13P3 + L-Glutamine + H2O + UTP C9H11N2O15P3 => ADP C10H12N5O10P2 + CTP C9H12N3O14P3 + L-Glutamate + 2 H+ + Phosphate  (cytosol)
   Genes: pyrG [KPN_03124]

5. Dihydoorotic acid dehydrogenase (quinone8)
   (S)-Dihydroorotate + Ubiquinone-8 => Orotate C5H3N2O4 + Ubiquinol-8  (cytosol)
   Genes: pyrD [KPN_00974]

6. Orotate phosphoribosyltransferase, EC 2.4.2.10
   Orotidine 5'-phosphate + Diphosphate <=> Orotate C5H3N2O4 + 5-Phospho-alpha-D-ribose 1-diphosphate  (cytosol)
   Genes: pyrE [KPN_03983]

7. Glutamine phosphoribosyldiphosphate amidotransferase, EC 2.4.2.14
   L-Glutamine + H2O + 5-Phospho-alpha-D-ribose 1-diphosphate => L-Glutamate + Diphosphate + 5-Phospho-beta-D-ribosylamine  (cytosol)
   Genes: purF [KPN_02702]

8. Phosphoribosylglycinamide synthase, EC 6.3.4.13
   ATP C10H12N5O13P3 + Glycine + 5-Phospho-beta-D-ribosylamine <=> ADP C10H12N5O10P2 + N1-(5-Phospho-D-ribosyl)glycinamide + H+ + Phosphate  (cytosol)
   Genes: purD [KPN_04387]

9. Phosphoribosylglycinamide formyltransferase, EC 2.1.2.2
   10-Formyltetrahydrofolate + N1-(5-Phospho-D-ribosyl)glycinamide <=> N2-Formyl-N1-(5-phospho-D-ribosyl)glycinamide + H+ + 5,6,7,8-Tetrahydrofolate  (cytosol)
   Genes: purN [KPN_02825]

10. Phosphoribosylformylglycinamidine synthase, EC 6.3.5.3
   ATP C10H12N5O13P3 + N2-Formyl-N1-(5-phospho-D-ribosyl)glycinamide + L-Glutamine + H2O => ADP C10H12N5O10P2 + 2-(Formamido)-N1-(5-phospho-D-ribosyl)acetamidine + L-Glutamate + H+ + Phosphate  (cytosol)
   Genes: purL [KPN_02882]

11. Phosphoribosylaminoimidazole synthase, EC 6.3.3.1
   ATP C10H12N5O13P3 + 2-(Formamido)-N1-(5-phospho-D-ribosyl)acetamidine => ADP C10H12N5O10P2 + 5-amino-1-(5-phospho-D-ribosyl)imidazole + 2 H+ + Phosphate  (cytosol)
   Genes: purM [KPN_02824]

12. Phosphoribosylaminoimidazole carboxylase, EC 6.3.4.18
   5-amino-1-(5-phospho-D-ribosyl)imidazole + ATP C10H12N5O13P3 + Bicarbonate => 5-phosphoribosyl-5-carboxyaminoimidazole + ADP C10H12N5O10P2 + H+ + Phosphate  (cytosol)
   Genes: purK [KPN_00477]

13. Phosphoribosylaminoimidazolecarboxamide formyltransferase, EC 2.1.2.3
   10-Formyltetrahydrofolate + 5-Amino-1-(5-Phospho-D-ribosyl)imidazole-4-carboxamide <=> 5-Formamido-1-(5-phospho-D-ribosyl)imidazole-4-carboxamide + 5,6,7,8-Tetrahydrofolate  (cytosol)
   Genes: purH [KPN_04388]

14. IMP cyclohydrolase, EC 2.1.2.3, 3.5.4.10
   H2O + IMP C10H11N4O8P <=> 5-Formamido-1-(5-phospho-D-ribosyl)imidazole-4-carboxamide  (cytosol)
   Genes: purH [KPN_04388]

15. GAR transformylase-T, EC 2.1.2, 2.1.2.-
   ATP C10H12N5O13P3 + Formate + N1-(5-Phospho-D-ribosyl)glycinamide => ADP C10H12N5O10P2 + N2-Formyl-N1-(5-phospho-D-ribosyl)glycinamide + H+ + Phosphate  (cytosol)
   Genes: purT [KPN_02364]

16. Dihydroorotic acid (menaquinone-8)
   (S)-Dihydroorotate + Menaquinone 8 => Menaquinol 8 + Orotate C5H3N2O4  (cytosol)
   Genes: pyrD [KPN_00974]

17. Orotidine-5'-phosphate decarboxylase, EC 4.1.1.23
   H+ + Orotidine 5'-phosphate => CO2 + UMP C9H11N2O9P  (cytosol)
   Genes: pyrF [KPN_01277]

18. Phosphoribosylaminoimidazolesuccinocarboxamide synthase, EC 6.3.2.6
   5-amino-1-(5-phospho-D-ribosyl)imidazole-4-carboxylate + L-Aspartate + ATP C10H12N5O13P3 <=> (S)-2-[5-Amino-1-(5-phospho-D-ribosyl)imidazole-4-carboxamido]succinate + ADP C10H12N5O10P2 + H+ + Phosphate  (cytosol)
   Genes: purC [KPN_02810]

19. Adenylosuccinate lyase, EC 4.3.2.2
   (S)-2-[5-Amino-1-(5-phospho-D-ribosyl)imidazole-4-carboxamido]succinate <=> 5-Amino-1-(5-Phospho-D-ribosyl)imidazole-4-carboxamide + Fumarate  (cytosol)
   Genes: purB [KPN_01139]

20. Adenylsuccinate lyase, EC 4.3.2.2
   N6-(1,2-Dicarboxyethyl)-AMP <=> AMP C10H12N5O7P + Fumarate  (cytosol)
   Genes: purB [KPN_01139]

21. Adenylosuccinate synthase, EC 6.3.4.4
   L-Aspartate + GTP C10H12N5O14P3 + IMP C10H11N4O8P => N6-(1,2-Dicarboxyethyl)-AMP + GDP C10H12N5O11P2 + 2 H+ + Phosphate  (cytosol)
   Genes: purA [KPN_04576]

22. GMP reductase, EC 1.7.1.7
   GMP C10H12N5O8P + 2 H+ + NADPH => IMP C10H11N4O8P + NADP+ + Ammonium  (cytosol)
   Genes: guaC [KPN_00107]

23. IMP dehydrogenase, EC 1.1.1.205
   H2O + IMP C10H11N4O8P + NAD+ => H+ + NADH + Xanthosine 5'-phosphate  (cytosol)
   Genes: guaB [KPN_02834]

24. GMP synthase, EC 6.3.5.2
   ATP C10H12N5O13P3 + L-Glutamine + H2O + Xanthosine 5'-phosphate => AMP C10H12N5O7P + L-Glutamate + GMP C10H12N5O8P + 2 H+ + Diphosphate  (cytosol)
   Genes: guaA [KPN_02833]